One subsystem of Path2Models BMID000000141400, a genome-scale metabolic model of Lawsonia intracellularis (strain PHE/MN1-00): 5 reactions and 1 gene.
The model assigns no subsystems; reactions are grouped by the KEGG pathway of their KEGG reaction, so a group may be only a fragment of its pathway. Arrows are two-way because the pipeline did not curate directions.

1. 4-Oxalocrotonate carboxy-lyase, EC 4.1.1.77
   H(+) + (3E)-2-oxohex-3-enedioate ⇌ CO(2) + 2-Hydroxy-2,4-pentadienoate  (intracellular)
   KEGG R02602

2. R02601, EC 4.2.1.-, 4.2.1.80
   H2O + 2-Hydroxy-2,4-pentadienoate ⇌ 4-hydroxy-2-oxopentanoate  (intracellular)
   Genes: MetaCyc_GH6E_849_MONOMER
   KEGG R02601

3. 4-hydroxy-2-oxopentanoate pyruvate-lyase (acetaldehyde-forming), EC 4.1.3.39
   pyruvate + acetaldehyde ⇌ 4-hydroxy-2-oxopentanoate  (intracellular)
   KEGG R00750

4. 2-Hydroxymuconate semialdehyde:NAD+ 6-oxidoreductase, EC 1.2.1.-, 1.2.1.32, 1.2.1.85
   2-Hydroxymuconate semialdehyde + H2O + NAD(+) ⇌ H(+) + NADH(2-) + (3E)-2-oxohex-3-enedioate  (intracellular)
   KEGG R02762

5. acetaldehyde:NAD+ oxidoreductase (CoA-acetylating), EC 1.2.1.10
   H(+) + NADH(2-) + acetyl-CoA(4-) ⇌ CoA + acetaldehyde + NAD(+)  (intracellular)
   KEGG R00228

Subsystem: Benzoate degradation